Propanoate metabolism in an organism or community that the file does not name
Subsystem of SRR9219861.asm1 (Gibbons-Lab/2021_microbiome_course_data), a genome-scale metabolic model of an organism or community that the file does not name. It holds 6 reactions and 4 genes.
The model file names no subsystems; reactions are grouped by the subsystem or pathway that their identifiers have in BiGG, VMH, KEGG or MetaCyc, so a group may be only a fragment of its pathway.

reaction | equation | compartment | EC | gene rule | PMID
ACS2: Acetyl-CoA synthase (propionate) | ATP + Coenzyme A + Propionate (n-C3:0) → AMP + Propanoyl-CoA + Diphosphate | cytosol | 6.2.1.17 | k141_290_74 or k141_49_135 | -
PACPT_1 | Coenzyme A + Propionyladenylate ⇌ AMP + Propanoyl-CoA | cytosol | - | k141_49_135 | -
PPCOAC: Propionyl-CoA carboxylase | ATP + Bicarbonate + Propanoyl-CoA → ADP + H+ + (S)-Methylmalonyl-CoA + Phosphate | cytosol | 6.4.1.3 | k141_109_131 | -
PPNDH2 | Flavin adenine dinucleotide oxidized + Propanoyl-CoA ⇌ Flavin adenine dinucleotide reduced + Propenoyl-CoA | cytosol | - | k141_116_12 | -
APAT_1 | ATP + Propionate (n-C3:0) ⇌ Propionyladenylate + Diphosphate | cytosol | - | k141_49_135 | -
MMTSAO: (S)-Methylmalonate semialdehyde:NAD+ oxidoreductase (CoA-propanoylating) | Coenzyme A + (S)-Methylmalonate semialdehyde + Nicotinamide adenine dinucleotide → CO2 + Nicotinamide adenine dinucleotide - reduced + Propanoyl-CoA | cytosol | 1.2.1.27 | k141_116_12 | -